Histidine metabolism in an organism or community that the file does not name
Subsystem of P1_A2 (Mvgnu/glyclact), a genome-scale metabolic model of an organism or community that the file does not name. It holds 14 reactions and 13 genes.
The model file names no subsystems; reactions are grouped by the subsystem or pathway that their identifiers have in BiGG, VMH, KEGG or MetaCyc, so a group may be only a fragment of its pathway.

reaction | equation | compartment | EC | gene rule | PMID
PRPPS: Phosphoribosylpyrophosphate synthetase | ATP + Alpha-D-Ribose 5-phosphate <=> AMP + H+ + 5-Phospho-alpha-D-ribose 1-diphosphate | cytosol | 2.7.6.1 | AJJDEDNH_04445 | -
ATPPRT: ATP phosphoribosyltransferase | ATP + 5-Phospho-alpha-D-ribose 1-diphosphate => Diphosphate + 1-(5-Phosphoribosyl)-ATP | cytosol | 2.4.2.17 | AJJDEDNH_03495 | -
PRATPP: Phosphoribosyl-ATP pyrophosphatase | H2O + 1-(5-Phosphoribosyl)-ATP => H+ + Diphosphate + 1-(5-Phosphoribosyl)-AMP | cytosol | 3.6.1.31 | AJJDEDNH_03488 | -
PRAMPC: Phosphoribosyl-AMP cyclohydrolase | H2O + 1-(5-Phosphoribosyl)-AMP => 1-(5-Phosphoribosyl)-5-[(5-phosphoribosylamino)methylideneamino]imidazole-4-carboxamide | cytosol | 3.5.4.19 | AJJDEDNH_03488 | -
PRMICI: 1-(5-phosphoribosyl)-5-[(5-phosphoribosylamino)methylideneamino)imidazole-4-carboxamide isomerase | 1-(5-Phosphoribosyl)-5-[(5-phosphoribosylamino)methylideneamino]imidazole-4-carboxamide <=> 5-[(5-phospho-1-deoxyribulos-1-ylamino)methylideneamino]-1-(5-phosphoribosyl)imidazole-4-carboxamide | cytosol | 5.3.1.16 | AJJDEDNH_03490 | -
IG3PS: Imidazole-glycerol-3-phosphate synthase | L-Glutamine + 5-[(5-phospho-1-deoxyribulos-1-ylamino)methylideneamino]-1-(5-phosphoribosyl)imidazole-4-carboxamide => 5-Amino-1-(5-Phospho-D-ribosyl)imidazole-4-carboxamide + D-erythro-1-(Imidazol-4-yl)glycerol 3-phosphate + L-Glutamate + H+ | cytosol | 2.4.2.-, 4.1.3.- | AJJDEDNH_03489 and AJJDEDNH_03491 | -
IGPDH: Imidazoleglycerol-phosphate dehydratase | D-erythro-1-(Imidazol-4-yl)glycerol 3-phosphate => H2O + 3-(Imidazol-4-yl)-2-oxopropyl phosphate | cytosol | 4.2.1.19 | AJJDEDNH_03492 | -
HSTPT: Histidinol-phosphate transaminase | L-Glutamate + 3-(Imidazol-4-yl)-2-oxopropyl phosphate => 2-Oxoglutarate + L-Histidinol phosphate | cytosol | 2.6.1.9 | AJJDEDNH_03493 | -
HISTP: Histidinol-phosphatase | H2O + L-Histidinol phosphate => L-Histidinol + Phosphate | cytosol | 3.1.3.15 | AJJDEDNH_03492 | -
HISTD: Histidinol dehydrogenase | H2O + L-Histidinol + 2 Nicotinamide adenine dinucleotide => 3 H+ + L-Histidine + 2 Nicotinamide adenine dinucleotide - reduced | cytosol | 1.1.1.23 | AJJDEDNH_03494 | -
HISDr: Histidase r | L-Histidine => Ammonium + Urocanate | cytosol | 4.3.1.3 | AJJDEDNH_00140 | -
URCN: Urocanase | H2O + Urocanate => 4-Imidazolone-5-propanoate | cytosol | 4.2.1.49 | AJJDEDNH_00139 | -
4IZ5PPH: 4 Imidazolone 5 propanoate propionase | 4-Imidazolone-5-propanoate + H2O => N-Formimino-L-glutamate | cytosol | - | AJJDEDNH_00136 | -
NFLGLNH: N Formimino L glutamate formiminohydrolase | H2O + N-Formimino-L-glutamate => Formamide + L-Glutamate | cytosol | - | AJJDEDNH_00137 | -

Genes: AJJDEDNH_00136, AJJDEDNH_03495, AJJDEDNH_00140, AJJDEDNH_03494, AJJDEDNH_03492, AJJDEDNH_03493, AJJDEDNH_03489, AJJDEDNH_03491, AJJDEDNH_00137, AJJDEDNH_03488, AJJDEDNH_03490, AJJDEDNH_04445, AJJDEDNH_00139